Path2Models BMID000000140457: Purine metabolism
Organism: Clavibacter michiganensis subsp. sepedonicus (strain ATCC 33113 / JCM 9667)
78 reactions and 52 genes.
The model assigns no subsystems; reactions are grouped by the KEGG pathway of their KEGG reaction, so a group may be only a fragment of its pathway. Arrows are two-way because the pipeline did not curate directions.

reaction | equation | compartment | EC | gene rule | PMID
MNXR4545_i: ATP:pyruvate 2-O-phosphotransferase | pyruvate + ATP <=> H(+) + ADP + phosphoenolpyruvate | intracellular | 2.7.1.40 | pyk or ndk | -
MNXR59149_i: GTP:pyruvate 2-O-phosphotransferase | H(+) + pyruvate + GTP <=> H(+) + GDP(2-) + phosphoenolpyruvate | intracellular | 2.7.1.40 | pyk or ndk | -
MNXR55888_i: 2'-Deoxyguanosine 5'-diphosphate:oxidized-thioredoxin 2'-oxidoreductase | thioredoxin + GDP(2-) <=> thioredoxin disulfide + H2O + dGDP | intracellular | 1.17.4.1 | CMS_RS11705 or CMS_RS11710 | -
MNXR55214_i: ATP:dGMP phosphotransferase | dGDP + ADP <=> ATP + dGMP(2-) | intracellular | 2.7.4.12, 2.7.4.8 | gmk | -
MNXR3881_i: 2'-Deoxyguanosine 5'-monophosphate phosphohydrolase | H2O + dGMP(2-) <=> 2'-deoxyguanosine + phosphate | intracellular | 3.1.3.2, 3.1.3.31, 3.1.3.5, 3.1.3.6, 3.6.1.11 | CMS_RS07165 | -
MNXR4525_i: Deoxyguanosine:orthophosphate ribosyltransferase | guanine + 2-deoxy-alpha-D-ribose 1-phosphate(2-) <=> 2'-deoxyguanosine + phosphate | intracellular | 2.4.2.1, 2.4.2.4 | CMS_RS03035 | -
MNXR3905_i: dGTP triphosphohydrolase | H2O + dGTP(3-) <=> H(+) + triphosphate(4-) + 2'-deoxyguanosine | intracellular | 3.1.5.1 | CMS_RS07730 | -
MNXR1527_i: ATP:deoxyguanosine 5'-phosphotransferase | H(+) + dGMP(2-) + ADP <=> ATP + 2'-deoxyguanosine | intracellular | 2.7.1.113, 2.7.1.74 | CMS_RS07165 | -
MNXR3894_i: 2'-Deoxyguanosine 5'-triphosphate diphosphohydrolase | H2O + dGTP(3-) <=> H(+) + diphosphate(3-) + dGMP(2-) | intracellular | 3.5.4.25, 3.6.1.-, 3.6.1.19, 3.6.1.23, 3.6.1.55, 3.6.1.56 | rdgB or CMS_RS12120 | -
MNXR55597_i: 5-phosphoribosylamine:diphosphate phospho-alpha-D-ribosyltransferase (glutamate-amidating) | H2O + L-glutamine zwitterion + 5-phosphoribosyl diphosphate <=> diphosphate(3-) + 5-phosphonato-D-ribosylaminium(1-) + L-glutamate | intracellular | 2.4.2.14 | purF | -
MNXR32727_i: Xanthosine-5'-phosphate:L-glutamine amido-ligase (AMP-forming) | H2O + 5'-xanthylate(2-) + ATP + L-glutamine zwitterion <=> 2 H(+) + diphosphate(3-) + GMP(3-) + AMP + L-glutamate | intracellular | 6.3.4.1, 6.3.5.2 | guaA | -
MNXR55855_i: 5'-Phosphoribosylformylglycinamide:L-glutamine amido-ligase (ADP-forming) | H2O + ATP + L-glutamine zwitterion + N(2)-formyl-N(1)-(5-phospho-D-ribosyl)glycinamide(2-) <=> H(+) + 2-(Formamido)-N1-(5-prime-phosphoribosyl)acetamidine + ADP + L-glutamate + phosphate | intracellular | 6.3.5.3 | CMS_2248 or purQ or purL | -
MNXR55853_i: 2-(Formamido)-N1-(5-phosphoribosyl)acetamidine cyclo-ligase (ADP-forming) | H(+) + ATP + 2-(Formamido)-N1-(5-prime-phosphoribosyl)acetamidine <=> H(+) + 5-amino-1-(5-phosphonato-D-ribosyl)imidazol-3-ium + ADP + phosphate | intracellular | 6.3.3.1 | purM | -
MNXR590_i: 5-amino-1-(5-phospho-D-ribosyl)imidazole:carbon-dioxide ligase (ADP-forming) | 2 H(+) + 5-carboxylatoamino-1-(5-O-phosphonato-D-ribosyl)imidazole(3-) + ADP + phosphate <=> ATP + 5-amino-1-(5-phosphonato-D-ribosyl)imidazol-3-ium + bicarbonate | intracellular | 6.3.4.18 | CMS_RS03110 | -
MNXR2788_i: Xanthosine-5'-phosphate:ammonia ligase (AMP-forming) | 2 H(+) + diphosphate(3-) + GMP(3-) + AMP <=> NH4(+) + 5'-xanthylate(2-) + ATP | intracellular | 6.3.4.1, 6.3.5.2 | guaA | -
MNXR1403_i: Deoxyadenosine aminohydrolase | H(+) + H2O + 2'-deoxyadenosine <=> NH4(+) + 2'-deoxyinosine | intracellular | 3.5.4.17, 3.5.4.4 | CMS_RS14080 | -
MNXR4527_i: Deoxyinosine:orthophosphate ribosyltransferase | hypoxanthine + 2-deoxy-alpha-D-ribose 1-phosphate(2-) <=> phosphate + 2'-deoxyinosine | intracellular | 2.4.2.1, 2.4.2.4 | CMS_RS03035 | -
MNXR466_i: Adenosine aminohydrolase | H(+) + H2O + adenosine <=> NH4(+) + inosine | intracellular | 3.5.4.4 | CMS_RS14080 | -
MNXR3873_i: Inosine 5'-monophosphate phosphohydrolase | inosine + phosphate <=> IMP(2-) + H2O | intracellular | 3.1.3.1, 3.1.3.31, 3.1.3.5 | CMS_RS07165 | -
MNXR54990_i: IMP:L-aspartate ligase (GDP-forming) | H(+) + IMP(2-) + L-aspartate(1-) + GTP <=> 2 H(+) + GDP(2-) + N(6)-(1,2-dicarboxylatoethyl)-AMP(4-) + phosphate | intracellular | 6.3.4.4 | CMS_RS10600 | -
MNXR514_i: N6-(1,2-dicarboxyethyl)AMP AMP-lyase (fumarate-forming) | AMP + fumarate(2-) <=> N(6)-(1,2-dicarboxylatoethyl)-AMP(4-) | intracellular | 4.3.2.2 | purB | -
MNXR55568_i: ATP:GMP phosphotransferase | H(+) + GMP(3-) + ATP <=> GDP(2-) + ADP | intracellular | 2.7.4.8 | gmk | -
MNXR59154_i: polyribonucleotide:phosphate guanylyltransferase | A 3'-phosphopolynucleotide + phosphate <=> GDP(2-) + A 3'-phosphopolynucleotide | intracellular | 2.7.7.8 | CMS_RS05860 | -
MNXR59152_i: polyribonucleotide:phosphate adenylyltransferase | A 3'-phosphopolynucleotide + phosphate <=> A 3'-phosphopolynucleotide + ADP | intracellular | 2.7.7.8 | CMS_RS05860 | -
MNXR59150_i: ATP:polynucleotide adenylyltransferase | ATP + A 3'-phosphopolynucleotide <=> diphosphate(3-) + A 3'-phosphopolynucleotide | intracellular | 2.7.7.19, 2.7.7.48, 2.7.7.6 | rpoB or CMS_RS01350 or CMS_RS01580 or rpoZ | -
MNXR59156_i: GTP:RNA guanylyltransferase (DNA-directed) | A 3'-phosphopolynucleotide + GTP <=> diphosphate(3-) + A 3'-phosphopolynucleotide | intracellular | 2.7.7.48, 2.7.7.6 | rpoB or CMS_RS01350 or CMS_RS01580 or rpoZ | -
MNXR14582_i: Deoxyadenosine 5'-triphosphate:DNA deoxynucleotidyltransferase (DNA-directed) | diphosphate(3-) + DNA <=> dATP + DNA | intracellular | 2.7.7.7 | dnaN or CMS_RS00805 or CMS_RS00960 or dnaE or CMS_RS07925 or holA or CMS_RS09685 or polA or CMS_RS11880 | -
MNXR55765_i: ATP:dADP phosphotransferase | ATP + dADP <=> dATP + ADP | intracellular | 2.7.4.6 | ndk or pyk | -
MNXR59224_i: dATP:pyruvate 2-O-phosphotransferase | pyruvate + dATP <=> H(+) + dADP + phosphoenolpyruvate | intracellular | 2.7.1.40 | pyk or ndk | -
MNXR55886_i: 2'-Deoxyadenosine 5'-diphosphate:oxidized-thioredoxin 2'-oxidoreductase | thioredoxin + ADP <=> thioredoxin disulfide + H2O + dADP | intracellular | 1.17.4.1 | CMS_RS11705 or CMS_RS11710 | -
MNXR55198_i: ATP:dAMP phosphotransferase | dADP + ADP <=> ATP + dAMP | intracellular | 2.7.4.11, 2.7.4.3 | CMS_RS01515 | -
MNXR3879_i: 2'-Deoxyadenosine 5'-monophosphate phosphohydrolase | H2O + dAMP <=> 2'-deoxyadenosine + phosphate | intracellular | 3.1.3.5 | CMS_RS07165 | -
MNXR4523_i: Deoxyadenosine:orthophosphate ribosyltransferase | adenine + 2-deoxy-alpha-D-ribose 1-phosphate(2-) <=> 2'-deoxyadenosine + phosphate | intracellular | 2.4.2.1, 2.4.2.4 | CMS_RS03035 | -
MNXR1405_i: ATP:deoxyadenosine 5'-phosphotransferase | H(+) + dAMP + ADP <=> ATP + 2'-deoxyadenosine | intracellular | 2.7.1.74, 2.7.1.76 | CMS_RS07165 | -
MNXR59293_i: dGTP:pyruvate 2-O-phosphotransferase | pyruvate + dGTP(3-) <=> H(+) + dGDP + phosphoenolpyruvate | intracellular | 2.7.1.40 | pyk or ndk | -
MNXR55762_i: ATP:dGDP phosphotransferase | H(+) + ATP + dGDP <=> dGTP(3-) + ADP | intracellular | 2.7.4.6 | ndk or pyk | -
MNXR14583_i: Deoxyguanosine 5'-triphosphate:DNA deoxynucleotidyltransferase (DNA-directed) | diphosphate(3-) + DNA <=> dGTP(3-) + DNA | intracellular | 2.7.7.7 | dnaN or CMS_RS00805 or CMS_RS00960 or dnaE or CMS_RS07925 or holA or CMS_RS09685 or polA or CMS_RS11880 | -
MNXR54984_i: AMP:diphosphate phospho-D-ribosyltransferase | adenine + 5-phosphoribosyl diphosphate <=> diphosphate(3-) + AMP | intracellular | 2.4.2.7, 2.4.2.8 | CMS_RS05820 or CMS_RS11245 or CMS_RS11815 | -
MNXR55640_i: IMP:diphosphate phospho-D-ribosyltransferase | hypoxanthine + 5-phosphoribosyl diphosphate <=> diphosphate(3-) + IMP(2-) | intracellular | 2.4.2.8 | hpt | -
MNXR3100_i: IMP:NAD+ oxidoreductase | H(+) + NADH(2-) + 5'-xanthylate(2-) <=> IMP(2-) + H2O + NAD(+) | intracellular | 1.1.1.205 | guaB or CMS_RS02660 | -
MNXR3904_i: Inosine 5'-triphosphate pyrophosphohydrolase | H2O + ITP(3-) <=> H(+) + diphosphate(3-) + IMP(2-) | intracellular | 3.6.1.-, 3.6.1.19, 3.6.1.8 | rdgB or CMS_RS12120 | -
MNXR3099_i: IMP 1,2-hydrolase (decyclizing) | IMP(2-) + H2O <=> 5-formamido-1-(5-phospho-D-ribosyl)imidazole-4-carboxamide(2-) | intracellular | 2.1.2.3, 3.5.4.10 | purH | -
MNXR588_i: 10-Formyltetrahydrofolate:5'-phosphoribosyl-5-amino-4-imidazolecarboxamide formyltransferase | 10-formyltetrahydrofolate(2-) + 5-amino-1-(5-phospho-D-ribosyl)imidazole-4-carboxamide(2-) <=> 5-formamido-1-(5-phospho-D-ribosyl)imidazole-4-carboxamide(2-) + (6S)-5,6,7,8-tetrahydrofolate | intracellular | 2.1.2.3 | purH or purN | -
MNXR589_i: 5-formaminoimidazole-4-carboxamide-1-beta-D-ribofuranosyl 5'-monophosphate synthetase | ATP + 5-amino-1-(5-phospho-D-ribosyl)imidazole-4-carboxamide(2-) + formate <=> 5-formamido-1-(5-phospho-D-ribosyl)imidazole-4-carboxamide(2-) + ADP + phosphate | intracellular | 6.3.4.- | purH | -
MNXR2551_i: 10-Formyltetrahydrofolate:5'-phosphoribosylglycinamide formyltransferase | H(+) + N(2)-formyl-N(1)-(5-phospho-D-ribosyl)glycinamide(2-) + (6S)-5,6,7,8-tetrahydrofolate <=> 10-formyltetrahydrofolate(2-) + N(1)-(5-phospho-D-ribosyl)glycinamide(1-) | intracellular | 2.1.2.2 | purN or purH | -
MNXR4421_i: 5-Phospho-D-ribosylamine:glycine ligase (ADP-forming) | H(+) + N(1)-(5-phospho-D-ribosyl)glycinamide(1-) + ADP + phosphate <=> glycine + ATP + 5-phosphonato-D-ribosylaminium(1-) | intracellular | 6.3.4.13 | purD | -
MNXR56494_i: 5'-Inosinate phosphoribohydrolase | hypoxanthine + D-ribose 5-phosphate <=> IMP(2-) + H2O | intracellular | 3.2.2.12 | hpt | -
MNXR56050_i: XMP:pyrophosphate phosphoribosyltransferase | 9H-xanthine + 5-phosphoribosyl diphosphate <=> diphosphate(3-) + 5'-xanthylate(2-) | intracellular | 2.4.2.22, 2.4.2.8 | hpt | -
MNXR55611_i: GMP:diphosphate 5-phospho-alpha-D-ribosyltransferase | guanine + 5-phosphoribosyl diphosphate <=> diphosphate(3-) + GMP(3-) | intracellular | 2.4.2.22, 2.4.2.7, 2.4.2.8 | hpt or CMS_RS05820 or CMS_RS11245 or CMS_RS11815 | -
MNXR3882_i: Guanosine 5'-monophosphate phosphohydrolase | guanosine + phosphate <=> GMP(3-) + H2O | intracellular | 3.1.3.1, 3.1.3.2, 3.1.3.25, 3.1.3.31, 3.1.3.5, 3.1.3.6, 3.6.1.11 | CMS_RS07165 | -
MNXR3897_i: GTP diphosphohydrolase (diphosphate-forming) | H2O + GTP <=> H(+) + diphosphate(3-) + GMP(3-) | intracellular | 3.5.4.25, 3.6.1.19, 3.6.1.55, 3.6.1.8, 3.6.1.9 | rdgB or CMS_RS12120 | -
MNXR3896_i: XTP pyrophosphohydrolase | H(+) + diphosphate(3-) + 5'-xanthylate(2-) <=> XTP(3-) + H2O | intracellular | 3.6.1.-, 3.6.1.19 | rdgB or CMS_RS12120 | -
MNXR55792_i: 2'-Deoxyinosine-5'-triphosphate pyrophosphohydrolase | dITP + H2O <=> H(+) + diphosphate(3-) + dIMP | intracellular | 3.6.1.-, 3.6.1.19 | rdgB or CMS_RS12120 | -
MNXR54985_i: 1-(5'-Phosphoribosyl)-5-amino-4-imidazolecarboxamide:pyrophosphate phosphoribosyltransferase | 5-phosphoribosyl diphosphate + 5-amino-4-imidazolecarboxyamide <=> diphosphate(3-) + 5-amino-1-(5-phospho-D-ribosyl)imidazole-4-carboxamide(2-) | intracellular | 2.4.2.7 | CMS_RS05820 or CMS_RS11245 or CMS_RS11815 | -
MNXR515_i: 1-(5'-Phosphoribosyl)-5-amino-4-(N-succinocarboxamide)-imidazole AMP-lyase | (2S)-2-[5-amino-1-(5-O-phosphonato-beta-D-ribosyl)imidazole-4-carboxamido]succinate <=> 5-amino-1-(5-phospho-D-ribosyl)imidazole-4-carboxamide(2-) + fumarate(2-) | intracellular | 4.3.2.2 | purB | -
MNXR3872_i: Xanthosine 5'-phosphate phosphohydrolase | H2O + 5'-xanthylate(2-) <=> xanthosine + phosphate | intracellular | 3.1.3.5 | CMS_RS07165 | -
MNXR4528_i: Xanthosine:orthophosphate ribosyltransferase | 9H-xanthine + alpha-D-ribose 1-phosphate(2-) <=> xanthosine + phosphate | intracellular | 2.4.2.-, 2.4.2.1 | CMS_RS03035 | -
MNXR56361_i: Xanthosine ribohydrolase | H2O + xanthosine <=> 9H-xanthine + beta-D-ribose | intracellular | 3.2.2.1 | uriH | -
MNXR56080_i: Adenosine ribohydrolase | H2O + adenosine <=> adenine + beta-D-ribose | intracellular | 3.2.2.1, 3.2.2.7, 3.2.2.8 | uriH or CMS_RS03035 | -
MNXR56144_i: Inosine ribohydrolase | H2O + inosine <=> hypoxanthine + beta-D-ribose | intracellular | 3.2.2.1, 3.2.2.2, 3.2.2.8 | uriH | -
MNXR56161_i: Guanosine ribohydrolase | H2O + guanosine <=> guanine + beta-D-ribose | intracellular | 3.2.2.1, 3.2.2.2, 3.2.2.8 | uriH | -
MNXR2844_i: Guanine aminohydrolase | H(+) + H2O + guanine <=> NH4(+) + 9H-xanthine | intracellular | 3.5.4.3 | CMS_RS06485 | -
MNXR4524_i: guanosine:phosphate alpha-D-ribosyltransferase | guanine + alpha-D-ribose 1-phosphate(2-) <=> guanosine + phosphate | intracellular | 2.4.2.1, 2.4.2.15 | CMS_RS03035 | -
MNXR4526_i: inosine:phosphate alpha-D-ribosyltransferase | hypoxanthine + alpha-D-ribose 1-phosphate(2-) <=> inosine + phosphate | intracellular | 2.4.2.1, 2.4.2.15, 2.4.2.44 | CMS_RS03035 | -
MNXR4522_i: Adenosine:phosphate alpha-D-ribosyltransferase | adenosine + phosphate <=> adenine + alpha-D-ribose 1-phosphate(2-) | intracellular | 2.4.2.1, 2.4.2.28 | CMS_RS03035 or uriH | -
MNXR55844_i: D-Ribose 1,5-phosphomutase | alpha-D-ribose 1-phosphate(2-) <=> D-ribose 5-phosphate | intracellular | 5.4.2.2, 5.4.2.7 | pgm | -
MNXR55861_i: ATP:D-ribose-5-phosphate diphosphotransferase | H(+) + AMP + 5-phosphoribosyl diphosphate <=> ATP + D-ribose 5-phosphate | intracellular | 2.7.6.1 | CMS_RS12175 | -
MNXR54983_i: ADP-ribose ribophosphohydrolase | H2O + ADP-D-ribose <=> 2 H(+) + AMP + D-ribose 5-phosphate | intracellular | 3.6.1.-, 3.6.1.13, 3.6.1.21, 3.6.1.53 | CMS_RS06195 | -
MNXR55757_i: ATP:GDP phosphotransferase | H(+) + GTP + ADP <=> ATP + GDP(2-) | intracellular | 2.7.4.6, 2.7.4.8 | ndk or pyk | -
MNXR4425_i: 1-(5-Phosphoribosyl)-5-amino-4-carboxyimidazole:L-aspartate ligase (ADP-forming) | H(+) + (2S)-2-[5-amino-1-(5-O-phosphonato-beta-D-ribosyl)imidazole-4-carboxamido]succinate + ADP + phosphate <=> ATP + L-aspartate(1-) + 5-amino-1-(5-phosphonato-D-ribosyl)imidazole-4-carboxylate | intracellular | 6.3.2.6 | CMS_RS05135 | -
MNXR591_i: 5-carboxyamino-1-(5-phospho-D-ribosyl)imidazole carboxymutase | 5-amino-1-(5-phosphonato-D-ribosyl)imidazole-4-carboxylate <=> 5-carboxylatoamino-1-(5-O-phosphonato-D-ribosyl)imidazole(3-) | intracellular | 5.4.99.18 | purE | -
MNXR883_i: ATP:ADP phosphatransferase | ATP + ADP <=> ATP + ADP | intracellular | 2.4.2.12, 2.7.4.6, 3.6.4.10 | ndk or pyk | -
MNXR479_i: ATP:AMP phosphotransferase | AMP + ATP <=> 2 ADP | intracellular | 2.7.4.3 | CMS_RS01515 | -
MNXR55766_i: ATP:IDP phosphotransferase | H(+) + ATP + IDP <=> ITP(3-) + ADP | intracellular | 2.7.4.6 | ndk | -
MNXR55610_i: ATP:GTP 3'-diphosphotransferase | H(+) + AMP + guanosine 3'-diphosphate 5'-triphosphate <=> ATP + GTP | intracellular | 2.7.6.5 | CMS_RS03640 | -
MNXR55758_i: ATP:dIDP phosphotransferase | dIDP + ATP <=> dITP + ADP | intracellular | 2.7.4.6 | ndk | -
MNXR486_i: ATP:adenosine 5'-phosphotransferase | H(+) + AMP + ADP <=> adenosine + ATP | intracellular | 2.7.1.20, 2.7.1.74 | CMS_RS07165 | -
MNXR3880_i: Adenosine 5'-monophosphate phosphohydrolase | adenosine + phosphate <=> AMP + H2O | intracellular | 3.1.3.1, 3.1.3.2, 3.1.3.31, 3.1.3.5, 3.1.3.6, 3.6.1.11, 3.6.1.5, 3.6.1.9 | CMS_RS07165 | -